One subsystem of Model Exported from COBRA Toolbox (emilpaulitz/PCM), a genome-scale metabolic model of an organism or community that the file does not name: 4 reactions and 4 genes.

1. ATP:dADP phosphotransferase, EC 2.7.4.6
   Adenosine 5-triphosphate + dADP + 0.00284732 prot_G01521 -> Adenosine 5-diphosphate + dATP  (chloroplast)
   Genes: ATAre_6_5G61300

2. ATP:dGDP phosphotransferase, EC 2.7.4.6
   Adenosine 5-triphosphate + H+, proton + dGDP + 0.00342846 prot_O49203 -> Adenosine 5-diphosphate + dGTP  (chloroplast)
   Genes: At4g11010

3. ATP:dGDP phosphotransferase, EC 2.7.4.6
   Adenosine 5-triphosphate + H+, proton + dGDP + 0.00343365 prot_Q8LAH8 -> Adenosine 5-diphosphate + dGTP  (chloroplast)
   Genes: At4g23900

4. ATP:dGDP phosphotransferase, EC 2.7.4.6
   Adenosine 5-triphosphate + H+, proton + dGDP + 0.00340394 prot_O64903 -> Adenosine 5-diphosphate + dGTP  (chloroplast)
   Genes: At5g63310

Subsystem: MetaCyc:purine deoxyribonucleosides salvage